A KEGG organism pathway
Organism: Qipengyuania citrea (Prokaryotes > Bacteria > Alphaproteobacteria > Qipengyuania)
Projected from a reference pathway through KEGG orthologs, so not all of it need apply to this organism.

Reaction sequence 1:
1. Acetyl-[acyl-carrier protein] + Malonyl-[acyl-carrier protein] => Acetoacetyl-[acp]. Acetyl-[acyl-carrier protein] + Malonyl-[acyl-carrier protein] <=> Acetoacetyl-[acp] + CO2 + Acyl-carrier protein (R04355, EC 2.3.1.179). Catalysed by 3-oxoacyl-[acyl-carrier-protein] synthase II: fabF (NCF85_08540).
2. Acetoacetyl-[acp] => (3R)-3-Hydroxybutanoyl-[acyl-carrier protein]. (3R)-3-Hydroxybutanoyl-[acyl-carrier protein] + NADP+ <=> Acetoacetyl-[acp] + NADPH + H+ (R04533, EC 1.1.1.100). Catalysed by 3-oxoacyl-[acyl-carrier protein] reductase: NCF85_07115, fabG (NCF85_07285), NCF85_10505.
3. (3R)-3-Hydroxybutanoyl-[acyl-carrier protein] => But-2-enoyl-[acyl-carrier protein]. (3R)-3-Hydroxybutanoyl-[acyl-carrier protein] <=> But-2-enoyl-[acyl-carrier protein] + H2O (R04428, EC 4.2.1.59). Catalysed by 3-hydroxyacyl-[acyl-carrier-protein] dehydratase: fabZ (NCF85_08730).
4. But-2-enoyl-[acyl-carrier protein] => Butyryl-[acp]. Butyryl-[acp] + NAD+ <=> But-2-enoyl-[acyl-carrier protein] + NADH + H+ (R04429, EC 1.3.1.9). Catalysed by enoyl-[acyl-carrier protein] reductase I: fabI (NCF85_14460); enoyl-[acyl-carrier protein] reductase II: NCF85_12445. Alternatively: Butyryl-[acp] + NADP+ <=> But-2-enoyl-[acyl-carrier protein] + NADPH + H+ (R04430, EC 1.3.1.10). Catalysed by enoyl-[acyl-carrier protein] reductase I: fabI.
5. Butyryl-[acp] + Malonyl-[acyl-carrier protein] => 3-Oxohexanoyl-[acp]. Butyryl-[acp] + Malonyl-[acyl-carrier protein] <=> 3-Oxohexanoyl-[acp] + CO2 + Acyl-carrier protein (R04952, EC 2.3.1.179). Catalysed by 3-oxoacyl-[acyl-carrier-protein] synthase II: fabF.
6. 3-Oxohexanoyl-[acp] => (3R)-3-Hydroxyhexanoyl-[acyl-carrier protein]. (3R)-3-Hydroxyhexanoyl-[acyl-carrier protein] + NADP+ <=> 3-Oxohexanoyl-[acp] + NADPH + H+ (R04953, EC 1.1.1.100). Catalysed by 3-oxoacyl-[acyl-carrier protein] reductase: NCF85_07115, fabG, NCF85_10505.
7. (3R)-3-Hydroxyhexanoyl-[acyl-carrier protein] => trans-Hex-2-enoyl-[acp]. (3R)-3-Hydroxyhexanoyl-[acyl-carrier protein] <=> trans-Hex-2-enoyl-[acp] + H2O (R04954, EC 4.2.1.59). Catalysed by 3-hydroxyacyl-[acyl-carrier-protein] dehydratase: fabZ.
8. trans-Hex-2-enoyl-[acp] => Hexanoyl-[acp]. Hexanoyl-[acp] + NAD+ <=> trans-Hex-2-enoyl-[acp] + NADH + H+ (R04955, EC 1.3.1.9). Catalysed by enoyl-[acyl-carrier protein] reductase I: fabI; enoyl-[acyl-carrier protein] reductase II: NCF85_12445. Alternatively: Hexanoyl-[acp] + NADP+ <=> trans-Hex-2-enoyl-[acp] + NADPH + H+ (R04956, EC 1.3.1.10). Catalysed by enoyl-[acyl-carrier protein] reductase I: fabI.
9. Hexanoyl-[acp] + Malonyl-[acyl-carrier protein] => 3-Oxooctanoyl-[acp]. Hexanoyl-[acp] + Malonyl-[acyl-carrier protein] <=> 3-Oxooctanoyl-[acp] + CO2 + Acyl-carrier protein (R04957, EC 2.3.1.179). Catalysed by 3-oxoacyl-[acyl-carrier-protein] synthase II: fabF.
10. 3-Oxooctanoyl-[acp] => (3R)-3-Hydroxyoctanoyl-[acyl-carrier protein]. (3R)-3-Hydroxyoctanoyl-[acyl-carrier protein] + NADP+ <=> 3-Oxooctanoyl-[acp] + NADPH + H+ (R04536, EC 1.1.1.100). Catalysed by 3-oxoacyl-[acyl-carrier protein] reductase: NCF85_07115, fabG, NCF85_10505.
11. (3R)-3-Hydroxyoctanoyl-[acyl-carrier protein] => trans-Oct-2-enoyl-[acp]. (3R)-3-Hydroxyoctanoyl-[acyl-carrier protein] <=> trans-Oct-2-enoyl-[acp] + H2O (R04537, EC 4.2.1.59). Catalysed by 3-hydroxyacyl-[acyl-carrier-protein] dehydratase: fabZ.
12. trans-Oct-2-enoyl-[acp] => Octanoyl-[acp]. Octanoyl-[acp] + NAD+ <=> trans-Oct-2-enoyl-[acp] + NADH + H+ (R04958, EC 1.3.1.9). Catalysed by enoyl-[acyl-carrier protein] reductase I: fabI; enoyl-[acyl-carrier protein] reductase II: NCF85_12445. Alternatively: Octanoyl-[acp] + NADP+ <=> trans-Oct-2-enoyl-[acp] + NADPH + H+ (R04959, EC 1.3.1.10). Catalysed by enoyl-[acyl-carrier protein] reductase I: fabI.
13. Octanoyl-[acp] + Malonyl-[acyl-carrier protein] => 3-Oxodecanoyl-[acp]. Octanoyl-[acp] + Malonyl-[acyl-carrier protein] <=> 3-Oxodecanoyl-[acp] + CO2 + Acyl-carrier protein (R04960, EC 2.3.1.179). Catalysed by 3-oxoacyl-[acyl-carrier-protein] synthase II: fabF.
14. 3-Oxodecanoyl-[acp] => (3R)-3-Hydroxydecanoyl-[acyl-carrier protein]. (3R)-3-Hydroxydecanoyl-[acyl-carrier protein] + NADP+ <=> 3-Oxodecanoyl-[acp] + NADPH (R04534, EC 1.1.1.100). Catalysed by 3-oxoacyl-[acyl-carrier protein] reductase: NCF85_07115, fabG, NCF85_10505.
15. (3R)-3-Hydroxydecanoyl-[acyl-carrier protein] => trans-Dec-2-enoyl-[acp]. (3R)-3-Hydroxydecanoyl-[acyl-carrier protein] <=> trans-Dec-2-enoyl-[acp] + H2O (R04535, EC 4.2.1.59). Catalysed by 3-hydroxyacyl-[acyl-carrier-protein] dehydratase: fabZ.
16. trans-Dec-2-enoyl-[acp] => Decanoyl-[acp]. Decanoyl-[acp] + NAD+ <=> trans-Dec-2-enoyl-[acp] + NADH + H+ (R04961, EC 1.3.1.9). Catalysed by enoyl-[acyl-carrier protein] reductase I: fabI; enoyl-[acyl-carrier protein] reductase II: NCF85_12445. Alternatively: Decanoyl-[acp] + NADP+ <=> trans-Dec-2-enoyl-[acp] + NADPH + H+ (R04962, EC 1.3.1.10). Catalysed by enoyl-[acyl-carrier protein] reductase I: fabI.
17. Decanoyl-[acp] + Malonyl-[acyl-carrier protein] => 3-Oxododecanoyl-[acp]. Decanoyl-[acp] + Malonyl-[acyl-carrier protein] <=> 3-Oxododecanoyl-[acp] + CO2 + Acyl-carrier protein (R04963, EC 2.3.1.179). Catalysed by 3-oxoacyl-[acyl-carrier-protein] synthase II: fabF.
18. 3-Oxododecanoyl-[acp] => (3R)-3-Hydroxydodecanoyl-[acyl-carrier protein]. (3R)-3-Hydroxydodecanoyl-[acyl-carrier protein] + NADP+ <=> 3-Oxododecanoyl-[acp] + NADPH + H+ (R04964, EC 1.1.1.100). Catalysed by 3-oxoacyl-[acyl-carrier protein] reductase: NCF85_07115, fabG, NCF85_10505.
19. (3R)-3-Hydroxydodecanoyl-[acyl-carrier protein] => trans-Dodec-2-enoyl-[acp]. (3R)-3-Hydroxydodecanoyl-[acyl-carrier protein] <=> trans-Dodec-2-enoyl-[acp] + H2O (R04965, EC 4.2.1.59). Catalysed by 3-hydroxyacyl-[acyl-carrier-protein] dehydratase: fabZ.
20. trans-Dodec-2-enoyl-[acp] => Dodecanoyl-[acyl-carrier protein]. Dodecanoyl-[acyl-carrier protein] + NAD+ <=> trans-Dodec-2-enoyl-[acp] + NADH + H+ (R04724, EC 1.3.1.9). Catalysed by enoyl-[acyl-carrier protein] reductase I: fabI; enoyl-[acyl-carrier protein] reductase II: NCF85_12445. Alternatively: Dodecanoyl-[acyl-carrier protein] + NADP+ <=> trans-Dodec-2-enoyl-[acp] + NADPH + H+ (R04725, EC 1.3.1.10). Catalysed by enoyl-[acyl-carrier protein] reductase I: fabI.
21. Dodecanoyl-[acyl-carrier protein] + Malonyl-[acyl-carrier protein] => 3-Oxotetradecanoyl-[acp]. Dodecanoyl-[acyl-carrier protein] + Malonyl-[acyl-carrier protein] <=> 3-Oxotetradecanoyl-[acp] + CO2 + Acyl-carrier protein (R04726, EC 2.3.1.179). Catalysed by 3-oxoacyl-[acyl-carrier-protein] synthase II: fabF.
22. 3-Oxotetradecanoyl-[acp] => (3R)-3-Hydroxytetradecanoyl-[acyl-carrier protein]. (3R)-3-Hydroxytetradecanoyl-[acyl-carrier protein] + NADP+ <=> 3-Oxotetradecanoyl-[acp] + NADPH + H+ (R04566, EC 1.1.1.100). Catalysed by 3-oxoacyl-[acyl-carrier protein] reductase: NCF85_07115, fabG, NCF85_10505.
23. (3R)-3-Hydroxytetradecanoyl-[acyl-carrier protein] => trans-Tetradec-2-enoyl-[acp]. (3R)-3-Hydroxytetradecanoyl-[acyl-carrier protein] <=> trans-Tetradec-2-enoyl-[acp] + H2O (R04568, EC 4.2.1.59). Catalysed by 3-hydroxyacyl-[acyl-carrier-protein] dehydratase: fabZ.
24. trans-Tetradec-2-enoyl-[acp] => Tetradecanoyl-[acp]. Tetradecanoyl-[acp] + NAD+ <=> trans-Tetradec-2-enoyl-[acp] + NADH + H+ (R04966, EC 1.3.1.9). Catalysed by enoyl-[acyl-carrier protein] reductase I: fabI; enoyl-[acyl-carrier protein] reductase II: NCF85_12445. Alternatively: Tetradecanoyl-[acp] + NADP+ <=> trans-Tetradec-2-enoyl-[acp] + NADPH + H+ (R04967, EC 1.3.1.10). Catalysed by enoyl-[acyl-carrier protein] reductase I: fabI.
25. Tetradecanoyl-[acp] + Malonyl-[acyl-carrier protein] => 3-Oxohexadecanoyl-[acp]. Tetradecanoyl-[acp] + Malonyl-[acyl-carrier protein] <=> 3-Oxohexadecanoyl-[acp] + CO2 + Acyl-carrier protein (R04968, EC 2.3.1.179). Catalysed by 3-oxoacyl-[acyl-carrier-protein] synthase II: fabF.
26. 3-Oxohexadecanoyl-[acp] => (3R)-3-Hydroxypalmitoyl-[acyl-carrier protein]. (3R)-3-Hydroxypalmitoyl-[acyl-carrier protein] + NADP+ <=> 3-Oxohexadecanoyl-[acp] + NADPH + H+ (R04543, EC 1.1.1.100). Catalysed by 3-oxoacyl-[acyl-carrier protein] reductase: NCF85_07115, fabG, NCF85_10505.
27. (3R)-3-Hydroxypalmitoyl-[acyl-carrier protein] => trans-Hexadec-2-enoyl-[acp]. (3R)-3-Hydroxypalmitoyl-[acyl-carrier protein] <=> trans-Hexadec-2-enoyl-[acp] + H2O (R04544, EC 4.2.1.59). Catalysed by 3-hydroxyacyl-[acyl-carrier-protein] dehydratase: fabZ.
28. trans-Hexadec-2-enoyl-[acp] => Hexadecanoyl-[acp]. Hexadecanoyl-[acp] + NAD+ <=> trans-Hexadec-2-enoyl-[acp] + NADH + H+ (R04969, EC 1.3.1.9). Catalysed by enoyl-[acyl-carrier protein] reductase I: fabI; enoyl-[acyl-carrier protein] reductase II: NCF85_12445. Alternatively: Hexadecanoyl-[acp] + NADP+ <=> trans-Hexadec-2-enoyl-[acp] + NADPH + H+ (R04970, EC 1.3.1.10). Catalysed by enoyl-[acyl-carrier protein] reductase I: fabI.

Reaction sequence 2:
1. Palmitoyl-CoA => trans-Hexadec-2-enoyl-CoA. Palmitoyl-CoA + FAD <=> trans-Hexadec-2-enoyl-CoA + FADH2 (R01279, EC 1.3.8.7). Catalysed by acyl-CoA dehydrogenase: NCF85_00680, NCF85_00695, NCF85_09845, NCF85_10270, NCF85_10510, NCF85_11180, NCF85_12085, NCF85_12640.
2. trans-Hexadec-2-enoyl-CoA <=> (S)-3-Hydroxyhexadecanoyl-CoA. (S)-3-Hydroxyhexadecanoyl-CoA <=> trans-Hexadec-2-enoyl-CoA + H2O (R04738, EC 4.2.1.17). Catalysed by enoyl-CoA hydratase: NCF85_01085.
3. (S)-3-Hydroxyhexadecanoyl-CoA <=> 3-Oxopalmitoyl-CoA. (S)-3-Hydroxyhexadecanoyl-CoA + NAD+ <=> 3-Oxopalmitoyl-CoA + NADH + H+ (R04737, EC 1.1.1.35). Catalysed by 3-hydroxyacyl-CoA dehydrogenase: NCF85_10600.
4. 3-Oxopalmitoyl-CoA <=> Tetradecanoyl-CoA + Acetyl-CoA. Tetradecanoyl-CoA + Acetyl-CoA <=> CoA + 3-Oxopalmitoyl-CoA (R03991, EC 2.3.1.16). Catalysed by acetyl-CoA acyltransferase: NCF85_02115, NCF85_10305, NCF85_16570.
5. Tetradecanoyl-CoA => trans-Tetradec-2-enoyl-CoA. Tetradecanoyl-CoA + FAD <=> trans-Tetradec-2-enoyl-CoA + FADH2 (R03990, EC 1.3.8.7). Catalysed by acyl-CoA dehydrogenase: NCF85_00680, NCF85_00695, NCF85_09845, NCF85_10270, NCF85_10510, NCF85_11180, NCF85_12085, NCF85_12640.
6. trans-Tetradec-2-enoyl-CoA <=> (S)-3-Hydroxytetradecanoyl-CoA. (S)-3-Hydroxytetradecanoyl-CoA <=> trans-Tetradec-2-enoyl-CoA + H2O (R04740, EC 4.2.1.17). Catalysed by enoyl-CoA hydratase: NCF85_01085.
7. (S)-3-Hydroxytetradecanoyl-CoA <=> 3-Oxotetradecanoyl-CoA. (S)-3-Hydroxytetradecanoyl-CoA + NAD+ <=> 3-Oxotetradecanoyl-CoA + NADH (R04739, EC 1.1.1.35). Catalysed by 3-hydroxyacyl-CoA dehydrogenase: NCF85_10600.
8. 3-Oxotetradecanoyl-CoA <=> Lauroyl-CoA + Acetyl-CoA. Lauroyl-CoA + Acetyl-CoA <=> CoA + 3-Oxotetradecanoyl-CoA (R03858, EC 2.3.1.16). Catalysed by acetyl-CoA acyltransferase: NCF85_02115, NCF85_10305, NCF85_16570.
9. Lauroyl-CoA => 2-trans-Dodecenoyl-CoA. Lauroyl-CoA + FAD <=> 2-trans-Dodecenoyl-CoA + FADH2 (R03857, EC 1.3.8.7). Catalysed by acyl-CoA dehydrogenase: NCF85_00680, NCF85_00695, NCF85_09845, NCF85_10270, NCF85_10510, NCF85_11180, NCF85_12085, NCF85_12640.
10. 2-trans-Dodecenoyl-CoA <=> (S)-3-Hydroxydodecanoyl-CoA. (S)-3-Hydroxydodecanoyl-CoA <=> 2-trans-Dodecenoyl-CoA + H2O (R04170, EC 4.2.1.17). Catalysed by enoyl-CoA hydratase: NCF85_01085.
11. (S)-3-Hydroxydodecanoyl-CoA <=> 3-Oxododecanoyl-CoA. (S)-3-Hydroxydodecanoyl-CoA + NAD+ <=> 3-Oxododecanoyl-CoA + NADH + H+ (R04741, EC 1.1.1.35). Catalysed by 3-hydroxyacyl-CoA dehydrogenase: NCF85_10600.
12. 3-Oxododecanoyl-CoA <=> Decanoyl-CoA + Acetyl-CoA. Decanoyl-CoA + Acetyl-CoA <=> CoA + 3-Oxododecanoyl-CoA (R04742, EC 2.3.1.16). Catalysed by acetyl-CoA acyltransferase: NCF85_02115, NCF85_10305, NCF85_16570.
13. Decanoyl-CoA => trans-Dec-2-enoyl-CoA. Decanoyl-CoA + FAD <=> trans-Dec-2-enoyl-CoA + FADH2 (R04754, EC 1.3.8.7). Catalysed by acyl-CoA dehydrogenase: NCF85_00680, NCF85_00695, NCF85_09845, NCF85_10270, NCF85_10510, NCF85_11180, NCF85_12085, NCF85_12640.
14. trans-Dec-2-enoyl-CoA <=> (S)-Hydroxydecanoyl-CoA. (S)-Hydroxydecanoyl-CoA <=> trans-Dec-2-enoyl-CoA + H2O (R04744, EC 4.2.1.17). Catalysed by enoyl-CoA hydratase: NCF85_01085.
15. (S)-Hydroxydecanoyl-CoA <=> 3-Oxodecanoyl-CoA. (S)-Hydroxydecanoyl-CoA + NAD+ <=> 3-Oxodecanoyl-CoA + NADH + H+ (R04743, EC 1.1.1.35). Catalysed by 3-hydroxyacyl-CoA dehydrogenase: NCF85_10600.
16. 3-Oxodecanoyl-CoA <=> Octanoyl-CoA + Acetyl-CoA. Octanoyl-CoA + Acetyl-CoA <=> CoA + 3-Oxodecanoyl-CoA (R03778, EC 2.3.1.16). Catalysed by acetyl-CoA acyltransferase: NCF85_02115, NCF85_10305, NCF85_16570.
17. Octanoyl-CoA => trans-Oct-2-enoyl-CoA. Octanoyl-CoA + FAD <=> trans-Oct-2-enoyl-CoA + FADH2 (R03777, EC 1.3.8.7). Catalysed by acyl-CoA dehydrogenase: NCF85_00680, NCF85_00695, NCF85_09845, NCF85_10270, NCF85_10510, NCF85_11180, NCF85_12085, NCF85_12640.
18. trans-Oct-2-enoyl-CoA <=> (S)-3-Hydroxyoctanoyl-CoA. (S)-3-Hydroxyoctanoyl-CoA <=> trans-Oct-2-enoyl-CoA + H2O (R04746, EC 4.2.1.17). Catalysed by enoyl-CoA hydratase: NCF85_01085.
19. (S)-3-Hydroxyoctanoyl-CoA <=> 3-Oxooctanoyl-CoA. (S)-3-Hydroxyoctanoyl-CoA + NAD+ <=> 3-Oxooctanoyl-CoA + NADH + H+ (R04745, EC 1.1.1.35). Catalysed by 3-hydroxyacyl-CoA dehydrogenase: NCF85_10600.
20. 3-Oxooctanoyl-CoA <=> Hexanoyl-CoA + Acetyl-CoA. Hexanoyl-CoA + Acetyl-CoA <=> CoA + 3-Oxooctanoyl-CoA (R04747, EC 2.3.1.16). Catalysed by acetyl-CoA acyltransferase: NCF85_02115, NCF85_10305, NCF85_16570.
21. Hexanoyl-CoA => trans-Hex-2-enoyl-CoA. Hexanoyl-CoA + FAD <=> trans-Hex-2-enoyl-CoA + FADH2 (R04751, EC 1.3.8.7). Catalysed by acyl-CoA dehydrogenase: NCF85_00680, NCF85_00695, NCF85_09845, NCF85_10270, NCF85_10510, NCF85_11180, NCF85_12085, NCF85_12640.
22. trans-Hex-2-enoyl-CoA <=> (S)-Hydroxyhexanoyl-CoA. (S)-Hydroxyhexanoyl-CoA <=> trans-Hex-2-enoyl-CoA + H2O (R04749, EC 4.2.1.17). Catalysed by enoyl-CoA hydratase: NCF85_01085.
23. (S)-Hydroxyhexanoyl-CoA <=> 3-Oxohexanoyl-CoA. (S)-Hydroxyhexanoyl-CoA + NAD+ <=> 3-Oxohexanoyl-CoA + NADH + H+ (R04748, EC 1.1.1.35). Catalysed by 3-hydroxyacyl-CoA dehydrogenase: NCF85_10600.
24. 3-Oxohexanoyl-CoA <=> Butanoyl-CoA + Acetyl-CoA. Acetyl-CoA + Butanoyl-CoA <=> CoA + 3-Oxohexanoyl-CoA (R01177, EC 2.3.1.16, 2.3.1.9). Catalysed by acetyl-CoA C-acetyltransferase: NCF85_02115, NCF85_04485, NCF85_06705, NCF85_09855, NCF85_10305, NCF85_15355, NCF85_16570.
25. Butanoyl-CoA <=> Crotonoyl-CoA. Butanoyl-CoA + FAD <=> FADH2 + Crotonoyl-CoA (R01175, EC 1.3.8.7). Catalysed by acyl-CoA dehydrogenase: NCF85_00680, NCF85_00695, NCF85_09845, NCF85_10270, NCF85_10510, NCF85_11180, NCF85_12085, NCF85_12640.
26. Crotonoyl-CoA <=> (S)-3-Hydroxybutanoyl-CoA. (S)-3-Hydroxybutanoyl-CoA <=> Crotonoyl-CoA + H2O (R03026, EC 4.2.1.17). Catalysed by enoyl-CoA hydratase: NCF85_01085.
27. (S)-3-Hydroxybutanoyl-CoA <=> Acetoacetyl-CoA. (S)-3-Hydroxybutanoyl-CoA + NAD+ <=> Acetoacetyl-CoA + NADH + H+ (R01975, EC 1.1.1.35). Catalysed by 3-hydroxyacyl-CoA dehydrogenase: NCF85_10600.
28. Acetoacetyl-CoA <=> Acetyl-CoA. 2 Acetyl-CoA <=> CoA + Acetoacetyl-CoA (R00238, EC 2.3.1.16, 2.3.1.9). Catalysed by acetyl-CoA C-acetyltransferase: NCF85_02115, NCF85_04485, NCF85_06705, NCF85_09855, NCF85_10305, NCF85_15355, NCF85_16570.

Reaction sequence 3 (genes listed for only part of it):
1. Acetyl-CoA => Malonyl-CoA. ATP + Acetyl-CoA + HCO3- <=> ADP + Orthophosphate + Malonyl-CoA (R00742, EC 6.4.1.2). Catalysed by acetyl-CoA carboxylase, biotin carboxylase subunit: accC (NCF85_09070); acetyl-CoA carboxylase carboxyl transferase subunit alpha: NCF85_04605; acetyl-CoA carboxylase carboxyl transferase subunit beta: accD (NCF85_07575); acetyl-CoA carboxylase biotin carboxyl carrier protein: accB (NCF85_09065).
2. Malonyl-CoA => Malonyl-[acyl-carrier protein]. Malonyl-CoA + Acyl-carrier protein <=> CoA + Malonyl-[acyl-carrier protein] (R01626, EC 2.3.1.39). Catalysed by [acyl-carrier-protein] S-malonyltransferase: fabD (NCF85_07290).
3. From the substrate of step 1: Acetyl-CoA => Acetyl-[acyl-carrier protein]. Reaction R01624. No gene is listed for this step.
4. Acetyl-[acyl-carrier protein] + Malonyl-[acyl-carrier protein] => Acetoacetyl-[acp]. Reaction R04355 (fabF), as in step 1 of reaction sequence 1.
  Alternative to steps 3-4: Acetyl-CoA + Malonyl-[acyl-carrier protein] => Acetoacetyl-[acp]. Acetyl-CoA + Malonyl-[acyl-carrier protein] <=> Acetoacetyl-[acp] + CoA + CO2 (R10707, EC 2.3.1.180). Catalysed by 3-oxoacyl-[acyl-carrier-protein] synthase III: NCF85_03365.

Further reactions:
  Hexadecanoic acid => Palmitoyl-CoA. ATP + Hexadecanoic acid + CoA <=> AMP + Palmitoyl-CoA + Diphosphate (R01280, EC 6.2.1.3). Catalysed by long-chain-fatty-acid---CoA ligase: NCF85_14525, NCF85_14910.
  Hexadecanoyl-[acp] => 3-Oxostearoyl-[acp]. Hexadecanoyl-[acp] + Malonyl-[acyl-carrier protein] <=> 3-Oxostearoyl-[acp] + Acyl-carrier protein + CO2 (R07762, EC 2.3.1.179). Catalysed by 3-oxoacyl-[acyl-carrier-protein] synthase II: fabF.
  3-Oxostearoyl-[acp] => (3R)-3-Hydroxyoctadecanoyl-[acyl-carrier protein]. 3-Oxostearoyl-[acp] + NADPH + H+ <=> (3R)-3-Hydroxyoctadecanoyl-[acyl-carrier protein] + NADP+ (R07763, EC 1.1.1.100). Catalysed by 3-oxoacyl-[acyl-carrier protein] reductase: NCF85_07115, fabG, NCF85_10505.
  (3R)-3-Hydroxyoctadecanoyl-[acyl-carrier protein] => (2E)-Octadecenoyl-[acp]. (3R)-3-Hydroxyoctadecanoyl-[acyl-carrier protein] <=> (2E)-Octadecenoyl-[acp] + H2O (R07764, EC 2.3.1.-, 4.2.1.-). Catalysed by 3-hydroxyacyl-[acyl-carrier-protein] dehydratase: fabZ.
  (2E)-Octadecenoyl-[acp] => Octadecanoyl-[acyl-carrier protein]. (2E)-Octadecenoyl-[acp] + NADH + H+ <=> Octadecanoyl-[acyl-carrier protein] + NAD+ (R07765, EC 1.3.1.9). Catalysed by enoyl-[acyl-carrier protein] reductase I: fabI; enoyl-[acyl-carrier protein] reductase II: NCF85_12445.

Name of this pathway: Fatty acid metabolism - Qipengyuania citrea
KEGG pathway qci01212
Class: Pathway map

Modules complete in this genome:
  beta-Oxidation, acyl-CoA synthesis (M00086)
  Fatty acid biosynthesis, initiation (M00082)
  Fatty acid biosynthesis, elongation (M00083)
  beta-Oxidation (M00087)

Related pathways:
  Citrate cycle (TCA cycle)
